Gut microbiome atlas model msp_0696: Vitamin B6 metabolism
Organism: Acidaminococcus fermentans (metagenomic species pangenome msp_0696)
7 reactions.
The model file names no subsystems; reactions are grouped by the subsystem or pathway that their identifiers have in BiGG, VMH, KEGG or MetaCyc, so a group may be only a fragment of its pathway.

1. ATP:pyridoxal 5'-phosphotransferase (rxn00124), EC 2.7.1.35
   ATP + Pyridoxal → ADP + Pyridoxal phosphate  (cytosol)

2. ATP:pyridoxal 5'-phosphotransferase (rxn01396), EC 2.7.1.35
   ATP + Pyridoxol → ADP + Pyridoxine phosphate  (cytosol)

3. ATP:pyridoxal 5'-phosphotransferase (rxn01807), EC 2.7.1.35
   ATP + PM → ADP + Pyridoxamine phosphate  (cytosol)

4. O-Phospho-4-hydroxy-L-threonine:2-oxoglutarate aminotransferase (rxn03445), EC 2.6.1.52
   2-Oxoglutarate + 4-(Phosphonooxy)-threonine ⇌ L-Glutamate + 2-Oxo-3-hydroxy-4-phosphobutanoate  (cytosol)

5. O-Phospho-4-hydroxy-L-threonine phospho-lyase (adding water) (rxn03446), EC 4.2.3.1
   H2O + 4-(Phosphonooxy)-threonine → Phosphate + H+ + 4-Hydroxy-L-threonine  (cytosol)

6. NAD-dependent threonine 4-phosphate dehydrogenase (rxn03951), EC 1.1.1.262
   NAD + 4-(Phosphonooxy)-threonine ⇌ NADH + H+ + 2-Amino-3-oxo-4-phosphonooxybutyrate  (cytosol)

7. rxn05116
   H+ + 2-Amino-3-oxo-4-phosphonooxybutyrate → CO2 + 3-Amino-2-oxopropyl phosphate  (cytosol)